860.19 (emmamglass/PATHGENN): Monoterpenoid biosynthesis
Organism: Fusobacterium periodonticum
3 reactions and 1 gene.
The model file names no subsystems; reactions are grouped by the subsystem or pathway that their identifiers have in BiGG, VMH, KEGG or MetaCyc, so a group may be only a fragment of its pathway.

1. (-)-Limonene,NADPH:oxygen oxidoreductase (6-hydroxylating) (rxn01786_c), EC 1.14.13.48
   NADPH + O2 + H+ + Limonene -> (-)-trans-Carveol + H2O + NADP  (cytosol)
   Genes: ag:AAC25032

2. Carveol Dehydrogenase (rxn19263_c), EC 1.1.1.243
   NADP + (-)-trans-Carveol <-> Carvol + NADPH + H+  (cytosol)
   Genes: ag:AAC25032

3. (-)-Limonene,NADPH:oxygen oxidoreductase (7-hydroxylating) (rxn01788_c), EC 1.14.13.49
   NADPH + O2 + H+ + Limonene -> Perillyl alcohol + H2O + NADP  (cytosol)
   Genes: ag:AAC25032